Arginine and proline metabolism in an organism or community that the file does not name
Subsystem of Brevinemataceae_MAG_01__testmultiplegenomes_RAST_fbamodel_SEED_model (TheMEMOLab/SalmonMicrobialGenomeAtlas_SMGA), a genome-scale metabolic model of an organism or community that the file does not name. It holds 5 reactions and 4 genes.
The model file names no subsystems; reactions are grouped by the subsystem or pathway that their identifiers have in BiGG, VMH, KEGG or MetaCyc, so a group may be only a fragment of its pathway.

reaction | equation | compartment | EC | gene rule | PMID
Acetyl-CoA:L-glutamate N-acetyltransferase | Acetyl-CoA + L-Glutamate → CoA + H+ + N-Acetyl-L-glutamate | cytosol_0 | 2.3.1.1 | Brevinemataceae_MAG_01__testmultiplegenomes.RAST.CDS.890 or Brevinemataceae_MAG_01__testmultiplegenomes.RAST.CDS.888 | -
N2-Acetyl-L-ornithine:L-glutamate N-acetyltransferase | L-Glutamate + N-Acetylornithine ⇌ Ornithine + N-Acetyl-L-glutamate | cytosol_0 | 2.3.1.35 | Brevinemataceae_MAG_01__testmultiplegenomes.RAST.CDS.890 | -
L-glutamate 5-semialdehyde dehydratase (spontaneous) | L-Glutamate5-semialdehyde → H2O + H+ + 1-Pyrroline-5-carboxylate | cytosol_0 | - | unknown gene | -
4-Aminobutyraldehyde:NAD+ oxidoreductase | H2O + NADP + 4-Aminobutanal → NADPH + 2 H+ + GABA | cytosol_0 | 1.2.1.3 | Brevinemataceae_MAG_01__testmultiplegenomes.RAST.CDS.943 or Brevinemataceae_MAG_01__testmultiplegenomes.RAST.CDS.944 | -
4-aminobutanal:NAD+ 1-oxidoreductase | H2O + NAD + 4-Aminobutanal → NADH + 2 H+ + GABA | cytosol_0 | 1.2.1.-, 1.2.1.19, 1.2.1.3 | Brevinemataceae_MAG_01__testmultiplegenomes.RAST.CDS.943 or Brevinemataceae_MAG_01__testmultiplegenomes.RAST.CDS.944 | -

Genes: Brevinemataceae_MAG_01__testmultiplegenomes.RAST.CDS.890, Brevinemataceae_MAG_01__testmultiplegenomes.RAST.CDS.888, Brevinemataceae_MAG_01__testmultiplegenomes.RAST.CDS.943, Brevinemataceae_MAG_01__testmultiplegenomes.RAST.CDS.944